# Ribosome biogenesis in eukaryotes - Yersinia ruckeri Big Creek 74 (serotype O2)
KEGG pathway yrb03008
Organism: Yersinia ruckeri Big Creek 74 (serotype O2) (Prokaryotes > Bacteria > Enterobacteria > Yersinia)
Derived from the reference map by orthology, which does not show that the pathway is active here.
Class: Genetic Information Processing > Translation

Ribosomes are the cellular factories responsible for making proteins. In eukaryotes, ribosome biogenesis involves the production and correct assembly of four rRNAs and about 80 ribosomal proteins. It requires hundreds of factors not present in the mature particle. In the absence of these proteins, ribosome biogenesis is stalled and cell growth is terminated even under optimal growth conditions. The primary pre-rRNA transcript is assembled into the 90S pre-ribosome, which contains both 40S and 60S assembly factors. Within this complex, the pre-rRNA is cleaved. pre-60S ribosomes are subjected to several sequential processing steps in the nucleoplasm involving numerous assembly intermediates before it is exported to the cytoplasm and matured into the 60S ribosomal subunit. The pre-40S ribosome is matured to the small ribosomal subunit in the cytoplasm by cleavage.

## Genes
* rnc (UGYR_06090): ribonuclease III [K03685; EC 3.1.26.3]
* UGYR_11705: oligoribonuclease [K13288; EC 3.1.-.-]
* UGYR_03200: kinase [K07178; EC 2.7.11.1]
